AGORA2 Enterococcus faecalis TX0470: Miscellaneous
Organism: Enterococcus faecalis TX0470
13 reactions and 20 genes.

reaction | equation | compartment | EC | gene rule | PMID
AMDH: Amide hydrolase | Amide + H2O <=> R total + Ammonium | cytosol | - | (HMPREF9510_RS06995 or HMPREF9510_RS16750) or WP_002384771.1 | -
CSDPGS: cyclic 2,3-diphosphoglycerate synthase | 2,3-bisphosphonato-D-glycerate(5-) + ATP + H+ <=> ADP + Cyclic 2,3-bisphospho-D-glycerate + phosphate | cytosol | - | WP_002407586.1 or HMPREF9510_RS13280 | -
GLYALDPP: D-Glyceraldehyde 3-phosphate phosphatase | L-arginine + Glyceraldehyde 3-phosphate <=> H+ + L-N2-(2-Carboxyethyl)arginine + phosphate | cytosol | - | HMPREF9510_RS05550 or WP_002407215.1 or HMPREF9510_RS07120 or WP_002407103.1 | -
H2CO3D: Carboxylic Acid Dissociation | CO2 + H2O <=> H+ + Bicarbonate | cytosol | 4.2.1.1 | WP_010826945.1 | -
HMR_9520: S-Adenosyl-L-Methionine:tRNA Guanine N7-Methyltransferase; | tRNA-Containing-N7-Methylguanine + S-Adenosyl-L-homocysteine + H+ <=> tRNA-Guanine + S-Adenosyl-L-methionine | cytosol | 2.1.1.33 | WP_002346901.1 | -
OHNADOR: alcohol:NAD+ oxidoreductase | 2-Hydroxymethylnaphthalene + NAD+ <=> 2-Naphthaldehyde + H+ + NADH | cytosol | - | HMPREF9510_RS04790 or WP_002407894.1 or HMPREF9510_RS14690 or WP_002407051.1 or HMPREF9510_RS15620 | -
OHOR: alcohol:NAD+ oxidoreductase | 1-Hydroxymethylnaphthalene + NAD+ <=> 1-Naphthaldehyde + H+ + NADH | cytosol | - | HMPREF9510_RS15620 or HMPREF9510_RS04790 or WP_002407051.1 or HMPREF9510_RS14690 or WP_002407894.1 | -
POHNADOR: primary_alcohol:NAD+ oxidoreductase | Primary alcohol + NAD+ <=> Aldehyde + H+ + NADH | cytosol | - | HMPREF9510_RS15620 or HMPREF9510_RS04790 or WP_002407894.1 or WP_002407051.1 or HMPREF9510_RS14690 | -
PPH: [Acetyl-CoA carboxylase] phosphate phosphohydrolase | [Acetyl-CoA carboxylase] phosphate + H2O <=> [Acetyl-CoA carboxylase] + H+ + phosphate | cytosol | - | WP_002386277.1 | -
PRDX: Peroxidase (Multiple Substrates) | Hydrogen peroxide + methanol => formaldehyde + 2 H2O | cytosol | 1.11.1.21, 1.11.1.6, 1.11.1.7 | HMPREF9510_RS11055 or WP_002425888.1 | -
SOHOR: Secondary_alcohol:NAD+ oxidoreductase | Secondary alcohol + NAD+ <=> H+ + Ketone + NADH | cytosol | - | HMPREF9510_RS15620 or HMPREF9510_RS04790 or WP_002407894.1 or HMPREF9510_RS14690 or WP_002407051.1 | -
r0610: CTP:D-Tagatose 6-Phosphate 1-Phosphotransferase | D-tagatofuranose 6-phosphate(2-) + CTP <=> D-tagatofuranose 1,6-bisphosphate(4-) + CDP + H+ | cytosol | - | HMPREF9510_RS08850 | -
r0611: ITP:D-Tagatose 6-Phosphate 1-Phosphotransferase | D-tagatofuranose 6-phosphate(2-) + ITP(3-) <=> D-tagatofuranose 1,6-bisphosphate(4-) + H+ + IDP(3-) | cytosol | - | HMPREF9510_RS08850 | -